Path2Models BMID000000142367: Styrene degradation
Organism: Escherichia coli O18:K1:H7 (strain IHE3034 / ExPEC)
7 reactions and 3 genes.
The model assigns no subsystems; reactions are grouped by the KEGG pathway of their KEGG reaction, so a group may be only a fragment of its pathway. Arrows are two-way because the pipeline did not curate directions.

- H(+) + H2O + 2-phenylacetamide <=> H(+) + NH4(+) + phenylacetate in the intracellular. 2-phenylacetamide amidohydrolase (EC 3.5.1.4), encoded by ECOK1_2175.
- H2O + acrylamide <=> acrylate + NH4(+) in the intracellular. R05551 (EC 3.5.1.4, 3.5.1.49), encoded by ECOK1_2175 or MetaCyc_GI9T_2175_MONOMER.
- H(+) + 2 H2O + acrylonitrile <=> H(+) + acrylate + NH4(+) in the intracellular. Acrylonitrile aminohydrolase (EC 3.5.5.1, 3.5.5.5, 3.5.5.7), no gene assigned.
- 4-maleylacetoacetate <=> 4-fumarylacetoacetate(2-) in the intracellular. 4-Maleylacetoacetate cis-trans-isomerase (EC 5.2.1.2), no gene assigned.
- H2O + 4-fumarylacetoacetate(2-) <=> H(+) + acetoacetate + fumarate(2-) in the intracellular. 4-fumarylacetoacetate fumarylhydrolase (EC 3.7.1.2), encoded by MetaCyc_GI9T_1326_MONOMER.
- H(+) + 4-maleylacetoacetate <=> homogentisate + dioxygen in the intracellular. Homogentisate:oxygen 1,2-oxidoreductase (decyclizing) (EC 1.13.11.5), no gene assigned.
- H2O + acrylonitrile <=> acrylamide in the intracellular. acrylamide hydro-lyase (EC 4.2.1.66, 4.2.1.84), no gene assigned.